Pathway: Biosynthesis of secondary metabolites - Salmonella enterica subsp. enterica serovar Dublin (part 3 of 3)
KEGG pathway sed01110
Organism: Salmonella enterica subsp. enterica serovar Dublin (Prokaryotes > Bacteria > Enterobacteria > Salmonella)
Derived from the reference map by orthology, which does not show that the pathway is active here.

Further reactions
  Phosphatidylcholine <=> (9Z,12Z,15Z)-Octadecatrienoic acid. Phosphatidylcholine + H2O <=> 2-Acyl-sn-glycero-3-phosphocholine + (9Z,12Z,15Z)-Octadecatrienoic acid (R07860, EC 3.1.1.32). Catalysed by phospholipase A1/A2: SeD_A4344.
  ADP <=> ATP. ATP + NDP <=> ADP + Nucleoside triphosphate (R00331, EC 2.7.4.6). Catalysed by nucleoside-diphosphate kinase: ndk (SeD_A2896).
  L-Glutamate 5-semialdehyde <=> L-Glutamyl 5-phosphate. L-Glutamate 5-semialdehyde + Orthophosphate + NADP+ <=> L-Glutamyl 5-phosphate + NADPH + H+ (R03313, EC 1.2.1.41). Catalysed by glutamate-5-semialdehyde dehydrogenase: proA (SeD_A0354).
  N-Acetyl-L-glutamate 5-semialdehyde <=> N-Acetyl-L-glutamate 5-phosphate. N-Acetyl-L-glutamate 5-semialdehyde + Orthophosphate + NADP+ <=> N-Acetyl-L-glutamate 5-phosphate + NADPH + H+ (R03443, EC 1.2.1.38). Catalysed by N-acetyl-gamma-glutamyl-phosphate reductase: argC (SeD_A4526).
  L-Ornithine <=> Putrescine. L-Ornithine <=> Putrescine + CO2 (R00670, EC 4.1.1.17). Catalysed by ornithine decarboxylase: speF (SeD_A0809), SeD_A3458.
  S-Adenosylmethioninamine + Putrescine <=> Spermidine. S-Adenosylmethioninamine + Putrescine <=> 5'-Methylthioadenosine + Spermidine (R01920, EC 2.5.1.16). Catalysed by spermidine synthase: speE (SeD_A0181).
  sn-Glycerol 3-phosphate <=> Glycerone phosphate. sn-Glycerol 3-phosphate + NAD+ <=> Glycerone phosphate + NADH + H+ (R00842, EC 1.1.1.94). Catalysed by glycerol-3-phosphate dehydrogenase (NAD(P)+): SeD_A4086.
  sn-Glycerol 3-phosphate <=> Glycerone phosphate. sn-Glycerol 3-phosphate + NADP+ <=> Glycerone phosphate + NADPH + H+ (R00844, EC 1.1.1.94). Catalysed by glycerol-3-phosphate dehydrogenase (NAD(P)+): SeD_A4086.
  sn-Glycerol 3-phosphate <=> Glycerone phosphate. sn-Glycerol 3-phosphate + FAD <=> Glycerone phosphate + FADH2 (R00848, EC 1.1.5.3). Catalysed by glycerol-3-phosphate dehydrogenase: SeD_A2628, SeD_A3896; glycerol-3-phosphate dehydrogenase subunit B: SeD_A2629; glycerol-3-phosphate dehydrogenase subunit C: SeD_A2630.
  sn-Glycerol 3-phosphate <=> 1-Acyl-sn-glycerol 3-phosphate. sn-Glycerol 3-phosphate + Acyl-CoA <=> 1-Acyl-sn-glycerol 3-phosphate + CoA (R00851, EC 2.3.1.15). Catalysed by glycerol-3-phosphate O-acyltransferase: SeD_A4629.
  sn-Glycerol 3-phosphate <=> 1-Acyl-sn-glycerol 3-phosphate. Acyl phosphate + sn-Glycerol 3-phosphate <=> 1-Acyl-sn-glycerol 3-phosphate + Orthophosphate (R12241, EC 2.3.1.275). Catalysed by acyl phosphate:glycerol-3-phosphate acyltransferase: SeD_A3563.
  D-Ribulose 5-phosphate <=> D-Xylulose 5-phosphate (R01529, EC 5.1.3.1). Catalysed by ribulose-phosphate 3-epimerase: rpe (SeD_A3851), SeD_A4479.
  2-Polyprenyl-6-methoxyphenol <=> 2-Polyprenyl-6-methoxy-1,4-benzoquinone. 2-Polyprenyl-6-methoxyphenol + Oxygen <=> 2-Polyprenyl-6-methoxy-1,4-benzoquinone + H2O (R08773, EC 1.14.13.-). Catalysed by 2-octaprenyl-6-methoxyphenol hydroxylase: ubiH.
  2-Polyprenyl-6-methoxy-1,4-benzoquinone <=> 2-Polyprenyl-3-methyl-6-methoxy-1,4-benzoquinone. 2-Polyprenyl-6-methoxy-1,4-benzoquinone + S-Adenosyl-L-methionine <=> 2-Polyprenyl-3-methyl-6-methoxy-1,4-benzoquinone + S-Adenosyl-L-homocysteine (R08774). Catalysed by demethylmenaquinone methyltransferase / 2-methoxy-6-polyprenyl-1,4-benzoquinol methylase: SeD_A4357.
  2-Polyprenyl-3-methyl-6-methoxy-1,4-benzoquinone <=> 2-Polyprenyl-3-methyl-5-hydroxy-6-methoxy-1,4-benzoquinone. 2-Polyprenyl-3-methyl-6-methoxy-1,4-benzoquinone + Reduced acceptor + Oxygen <=> 2-Polyprenyl-3-methyl-5-hydroxy-6-methoxy-1,4-benzoquinone + Acceptor + H2O (R08775, EC 1.14.13.-). Catalysed by 3-demethoxyubiquinol 3-hydroxylase: SeD_A0777.
  D-Fructose 6-phosphate <=> D-Fructose 1,6-bisphosphate. ATP + D-Fructose 6-phosphate <=> ADP + D-Fructose 1,6-bisphosphate (R00756, EC 2.7.1.11). Catalysed by 6-phosphofructokinase 1: pfkA (SeD_A4460); 6-phosphofructokinase 2: pfkB (SeD_A2018).
  D-Fructose 1,6-bisphosphate <=> Glycerone phosphate + D-Glyceraldehyde 3-phosphate (R01068, EC 4.1.2.13). Catalysed by fructose-bisphosphate aldolase, class II: fbaA (SeD_A3410).
  D-Glyceraldehyde 3-phosphate <=> Glycerone phosphate (R01015, EC 5.3.1.1). Catalysed by triosephosphate isomerase (TIM): tpiA (SeD_A4480).
  D-Glyceraldehyde 3-phosphate <=> 3-Phospho-D-glyceroyl phosphate. D-Glyceraldehyde 3-phosphate + Orthophosphate + NAD+ <=> 3-Phospho-D-glyceroyl phosphate + NADH + H+ (R01061, EC 1.2.1.12). Catalysed by glyceraldehyde 3-phosphate dehydrogenase (phosphorylating): gapA (SeD_A2066).
  D-Glyceraldehyde 3-phosphate + D-Fructose 6-phosphate <=> D-Erythrose 4-phosphate + D-Xylulose 5-phosphate. D-Fructose 6-phosphate + D-Glyceraldehyde 3-phosphate <=> D-Erythrose 4-phosphate + D-Xylulose 5-phosphate (R01067, EC 2.2.1.1). Catalysed by transketolase: SeD_A2689, SeD_A2690, tkt (SeD_A2840), tktA (SeD_A3418).
  D-Glyceraldehyde 3-phosphate + Sedoheptulose 7-phosphate <=> D-Xylulose 5-phosphate + D-Ribose 5-phosphate. Sedoheptulose 7-phosphate + D-Glyceraldehyde 3-phosphate <=> D-Ribose 5-phosphate + D-Xylulose 5-phosphate (R01641, EC 2.2.1.1). Catalysed by transketolase: SeD_A2689, SeD_A2690, tkt, tktA.
  D-Ribose 5-phosphate <=> 5-Phospho-alpha-D-ribose 1-diphosphate. ATP + D-Ribose 5-phosphate <=> AMP + 5-Phospho-alpha-D-ribose 1-diphosphate (R01049, EC 2.7.6.1). Catalysed by ribose-phosphate pyrophosphokinase: prs (SeD_A1541).
  D-Glyceraldehyde 3-phosphate + Sedoheptulose 7-phosphate <=> D-Erythrose 4-phosphate + D-Fructose 6-phosphate. Sedoheptulose 7-phosphate + D-Glyceraldehyde 3-phosphate <=> D-Erythrose 4-phosphate + D-Fructose 6-phosphate (R08575, EC 2.2.1.2). Catalysed by transaldolase: tal2 (SeD_A0007), tal1 (SeD_A2839).
  D-Fructose 6-phosphate <=> D-Fructose 1,6-bisphosphate. D-Fructose 1,6-bisphosphate + H2O <=> D-Fructose 6-phosphate + Orthophosphate (R00762, EC 3.1.3.11). Catalysed by fructose-1,6-bisphosphatase II: glpX1 (SeD_A4484); fructose-1,6-bisphosphatase I: fbp (SeD_A4814).
  2-Oxoadipate <=> Glutaryl-CoA. 2-Oxoadipate + CoA + NAD+ <=> Glutaryl-CoA + CO2 + NADH + H+ (R01933, EC 1.2.1.-). Catalysed by dihydrolipoyl dehydrogenase: lpdA; 2-oxoglutarate dehydrogenase E2 component (dihydrolipoamide succinyltransferase): sucB.
  Indole <=> L-Tryptophan. L-Serine + Indole <=> L-Tryptophan + H2O (R00674, EC 4.2.1.20). Catalysed by tryptophan synthase alpha chain: trpA; tryptophan synthase beta chain: trpB.
  S-Adenosyl-L-methionine <=> S-Adenosylmethioninamine. S-Adenosyl-L-methionine + H+ <=> S-Adenosylmethioninamine + CO2 (R00178, EC 4.1.1.50). Catalysed by S-adenosylmethionine decarboxylase: SeD_A0180.
  Shikimate <=> 3-Dehydroshikimate. Shikimate + NAD+ <=> 3-Dehydroshikimate + NADH + H+ (R06847, EC 1.1.1.282). Catalysed by quinate/shikimate dehydrogenase: SeD_A1984.
  L-Arginine <=> L-Citrulline. L-Arginine + H2O <=> L-Citrulline + Ammonia (R00552, EC 3.5.3.6). Catalysed by arginine deiminase: arcA (SeD_A4850).
  L-Arginine <=> Agmatine. L-Arginine <=> Agmatine + CO2 (R00566, EC 4.1.1.19). Catalysed by arginine decarboxylase: adiA (SeD_A4691); arginine decarboxylase: speA (SeD_A3430).
  Agmatine <=> Putrescine. Agmatine + H2O <=> Putrescine + Urea (R01157, EC 3.5.3.11). Catalysed by agmatinase: speB (SeD_A3420).
  Prephenate <=> 3-(4-Hydroxyphenyl)pyruvate. Prephenate + NAD+ <=> 3-(4-Hydroxyphenyl)pyruvate + CO2 + NADH + H+ (R01728, EC 1.3.1.12). Catalysed by chorismate mutase / prephenate dehydrogenase: tyrA.
  Isocitrate <=> Oxalosuccinate. Isocitrate + NADP+ <=> Oxalosuccinate + NADPH + H+ (R01899, EC 1.1.1.42). Catalysed by isocitrate dehydrogenase: icd (SeD_A2128).
  Oxalosuccinate <=> 2-Oxoglutarate. Oxalosuccinate <=> 2-Oxoglutarate + CO2 (R00268, EC 1.1.1.42). Catalysed by isocitrate dehydrogenase: icd.
  (S)-Malate <=> Fumarate. (S)-Malate <=> Fumarate + H2O (R01082, EC 4.2.1.2). Catalysed by fumarate hydratase D: SeD_A1954; fumarate hydratase, class I: fumB (SeD_A1875), fumB (SeD_A4695); fumarate hydratase subunit alpha: SeD_A0857; fumarate hydratase subunit beta: SeD_A0856; fumarate hydratase, class II: fumC (SeD_A1874).
  D-Glucose 1-phosphate <=> alpha-D-Glucose 6-phosphate (R00959, EC 5.4.2.2). Catalysed by phosphoglucomutase: pgm (SeD_A0806).
  alpha-D-Glucose 6-phosphate <=> beta-D-Glucose 6-phosphate (R02739, EC 5.1.3.15, 5.3.1.9). Catalysed by glucose-6-phosphate 1-epimerase: SeD_A2067; glucose-6-phosphate isomerase: pgi (SeD_A4615).
  beta-D-Glucose 6-phosphate <=> D-Glucono-1,5-lactone 6-phosphate. beta-D-Glucose 6-phosphate + NADP+ <=> D-Glucono-1,5-lactone 6-phosphate + NADPH + H+ (R02736, EC 1.1.1.363, 1.1.1.49). Catalysed by glucose-6-phosphate 1-dehydrogenase: zwf (SeD_A1362).
  D-Glucono-1,5-lactone 6-phosphate <=> 6-Phospho-D-gluconate. D-Glucono-1,5-lactone 6-phosphate + H2O <=> 6-Phospho-D-gluconate (R02035, EC 3.1.1.31). Catalysed by 6-phosphogluconolactonase: SeD_A0880.
  6-Phospho-D-gluconate <=> D-Ribulose 5-phosphate. 6-Phospho-D-gluconate + NADP+ <=> D-Ribulose 5-phosphate + CO2 + NADPH + H+ (R01528, EC 1.1.1.44). Catalysed by 6-phosphogluconate dehydrogenase: gnd (SeD_A2420).
  6-Phospho-D-gluconate <=> D-Ribulose 5-phosphate. 6-Phospho-D-gluconate + NAD+ <=> D-Ribulose 5-phosphate + CO2 + NADH + H+ (R10221, EC 1.1.1.343). Catalysed by 6-phosphogluconate dehydrogenase: gnd.
  beta-D-Glucose 6-phosphate <=> D-Glucono-1,5-lactone 6-phosphate. beta-D-Glucose 6-phosphate + NAD+ <=> D-Glucono-1,5-lactone 6-phosphate + NADH + H+ (R10907, EC 1.1.1.363). Catalysed by glucose-6-phosphate 1-dehydrogenase: zwf.
  alpha-D-Glucose 6-phosphate <=> beta-D-Fructose 6-phosphate (R02740, EC 5.3.1.9). Catalysed by glucose-6-phosphate isomerase: pgi.
  alpha-D-Glucose 6-phosphate <=> D-Fructose 6-phosphate (R13199, EC 5.3.1.9). Catalysed by glucose-6-phosphate isomerase: pgi.
  D-Glucose 1-phosphate <=> D-Glucose 6-phosphate (R08639, EC 5.4.2.2). Catalysed by phosphoglucomutase: pgm.
  D-Glucose 6-phosphate <=> D-Glucose. ATP + D-Glucose <=> ADP + D-Glucose 6-phosphate (R00299, EC 2.7.1.2). Catalysed by glucokinase: glk (SeD_A2765).
  D-Gluconic acid <=> 6-Phospho-D-gluconate. ATP + D-Gluconic acid <=> ADP + 6-Phospho-D-gluconate (R01737, EC 2.7.1.12). Catalysed by gluconokinase: aroK (SeD_A3911), aroK (SeD_A4870).
  D-Glucose <=> D-Glucono-1,5-lactone. D-Glucose + Ubiquinone <=> D-Glucono-1,5-lactone + Ubiquinol (R06620, EC 1.1.5.2). Catalysed by quinoprotein glucose dehydrogenase: gcd (SeD_A0184).
  D-Glucose 6-phosphate <=> D-Fructose 6-phosphate (R00771, EC 5.3.1.9). Catalysed by glucose-6-phosphate isomerase: pgi.
  1D-myo-Inositol 3-phosphate <=> myo-Inositol. 1D-myo-Inositol 3-phosphate + H2O <=> myo-Inositol + Orthophosphate (R01187, EC 3.1.3.25). Catalysed by myo-inositol-1(or 4)-monophosphatase: suhB (SeD_A2921).
  Starch <=> D-Glucose 1-phosphate. Starch + Orthophosphate <=> Amylose + D-Glucose 1-phosphate (R02111, EC 2.4.1.1). Catalysed by glycogen phosphorylase: SeD_A3884, SeD_A3904; 4-alpha-glucanotransferase: malQ (SeD_A3883).
  Starch <=> Maltose + Dextrin. Starch <=> Dextrin + Maltose (R02112, EC 3.2.1.1). Catalysed by alpha-amylase: SeD_A1280, SeD_A4048.
  Maltodextrin <=> Maltose. Maltodextrin + H2O <=> Maltose (R11262, EC 3.2.1.1). Catalysed by alpha-amylase: SeD_A1280, SeD_A4048.
  alpha,alpha-Trehalose <=> D-Glucose. alpha,alpha-Trehalose + H2O <=> 2 D-Glucose (R00010, EC 3.2.1.28). Catalysed by alpha,alpha-trehalase: SeD_A1522, SeD_A3978.
  L-Homoserine <=> O-Succinyl-L-homoserine. Succinyl-CoA + L-Homoserine <=> CoA + O-Succinyl-L-homoserine (R01777, EC 2.3.1.46). Catalysed by homoserine O-succinyltransferase/O-acetyltransferase: metA (SeD_A4591).
  O-Succinyl-L-homoserine <=> Succinate + L-Cystathionine. O-Succinyl-L-homoserine + L-Cysteine <=> L-Cystathionine + Succinate (R03260, EC 2.5.1.48). Catalysed by cystathionine gamma-synthase: metB (SeD_A4501).
  Succinate <=> Succinyl-CoA. ATP + Succinate + CoA <=> ADP + Orthophosphate + Succinyl-CoA (R00405, EC 6.2.1.5). Catalysed by succinyl-CoA synthetase alpha subunit: SeD_A0833; succinyl-CoA synthetase beta subunit: sucC (SeD_A0832).
  Succinate <=> Fumarate. Quinone + Succinate <=> Hydroquinone + Fumarate (R02164, EC 1.3.5.1). Catalysed by succinate dehydrogenase flavoprotein subunit: sdhA (SeD_A0828); succinate dehydrogenase iron-sulfur subunit: SeD_A0829; succinate dehydrogenase cytochrome b subunit: sdhC (SeD_A0826); succinate dehydrogenase membrane anchor subunit: sdhD (SeD_A0827); succinate dehydrogenase flavoprotein subunit: frdA (SeD_A4740); succinate dehydrogenase iron-sulfur subunit: frdB (SeD_A4739); succinate dehydrogenase subunit C: frdC (SeD_A4738); succinate dehydrogenase subunit D: SeD_A4737.
  L-Threonine <=> Glycine. L-Threonine <=> Glycine + Acetaldehyde (R00751, EC 4.1.2.48). Catalysed by threonine aldolase: ltaE (SeD_A1001).
  L-Threonine <=> 2-Oxobutanoate. L-Threonine <=> 2-Oxobutanoate + Ammonia (R00996, EC 4.3.1.19). Catalysed by threonine dehydratase: tdcB, ilvA.
  Fe-coproporphyrin III <=> Coproporphyrin III. Fe-coproporphyrin III + 2 H+ <=> Coproporphyrin III + Fe2+ (R11329, EC 4.99.1.9). Catalysed by protoporphyrin/coproporphyrin ferrochelatase: hemH.
  Aminofructose 6-phosphate <=> Iminoerythrose 4-phosphate. Aminofructose 6-phosphate + D-Ribose 5-phosphate <=> Iminoerythrose 4-phosphate + Sedoheptulose 7-phosphate (R06590, EC 2.2.1.1). Catalysed by transketolase: SeD_A2689, SeD_A2690, tkt, tktA.
  AMP <=> ADP. ATP + AMP <=> 2 ADP (R00127, EC 2.7.4.3). Catalysed by adenylate kinase: adk (SeD_A0534).
  IMP <=> 1-(5'-Phosphoribosyl)-5-formamido-4-imidazolecarboxamide. IMP + H2O <=> 1-(5'-Phosphoribosyl)-5-formamido-4-imidazolecarboxamide (R01127, EC 3.5.4.10). Catalysed by phosphoribosylaminoimidazolecarboxamide formyltransferase / IMP cyclohydrolase: purH (SeD_A4583).
  IMP <=> Xanthosine 5'-phosphate. IMP + NAD+ + H2O <=> Xanthosine 5'-phosphate + NADH + H+ (R01130, EC 1.1.1.205). Catalysed by IMP dehydrogenase: guaB (SeD_A2876).
  Xanthosine 5'-phosphate <=> Xanthine. Xanthosine 5'-phosphate + Diphosphate <=> Xanthine + 5-Phospho-alpha-D-ribose 1-diphosphate (R02142, EC 2.4.2.22, 2.4.2.8). Catalysed by hypoxanthine phosphoribosyltransferase: hpt (SeD_A0185); xanthine phosphoribosyltransferase: gpt (SeD_A0347).
  Xanthosine 5'-phosphate <=> Xanthosine. Xanthosine 5'-phosphate + H2O <=> Xanthosine + Orthophosphate (R02719, EC 3.1.3.5). Catalysed by 5'-nucleotidase: SeD_A0787; 5'/3'-nucleotidase: surE (SeD_A3237); 5'-nucleotidase / UDP-sugar diphosphatase: SeD_A0542.
  Xanthosine <=> Xanthine. Xanthosine + Orthophosphate <=> Xanthine + alpha-D-Ribose 1-phosphate (R02297, EC 2.4.2.1). Catalysed by purine-nucleoside phosphorylase: xapA (SeD_A2787); purine-nucleoside phosphorylase: deoD (SeD_A4985); purine/pyrimidine-nucleoside phosphorylase: SeD_A0429.
  L-Asparagine <=> L-Aspartate. ATP + L-Aspartate + Ammonia <=> AMP + Diphosphate + L-Asparagine (R00483, EC 6.3.1.1). Catalysed by aspartate--ammonia ligase: asnA (SeD_A4269).
  L-Asparagine <=> L-Aspartate. L-Asparagine + H2O <=> L-Aspartate + Ammonia (R00485, EC 3.5.1.1). Catalysed by L-asparaginase: ansA (SeD_A2052), SeD_A3449, SeD_A3973; L-asparaginase / beta-aspartyl-peptidase: SeD_A0948.
  Sulfate <=> Adenylyl sulfate. ATP + Sulfate <=> Diphosphate + Adenylyl sulfate (R00529, EC 2.7.7.4). Catalysed by sulfate adenylyltransferase subunit 1: SeD_A3244; sulfate adenylyltransferase subunit 2: cysD (SeD_A3245).
  L-Asparagine <=> L-Aspartate. ATP + L-Aspartate + L-Glutamine + H2O <=> AMP + Diphosphate + L-Asparagine + L-Glutamate (R00578, EC 6.3.5.4). Catalysed by asparagine synthase (glutamine-hydrolysing): asnB (SeD_A0786).
  N-Acetylornithine <=> L-Ornithine. N-Acetylornithine + H2O <=> Acetate + L-Ornithine (R00669, EC 3.5.1.16). Catalysed by acetylornithine deacetylase: argE (SeD_A4525).
  Ethanol <=> Acetaldehyde. Ethanol + NADP+ <=> Acetaldehyde + NADPH + H+ (R00746, EC 1.1.1.2). Catalysed by alcohol/geraniol dehydrogenase (NADP+): SeD_A4871.
  Ethanol <=> Acetaldehyde. Ethanol + NAD+ <=> Acetaldehyde + NADH + H+ (R00754, EC 1.1.1.1). Catalysed by alcohol dehydrogenase: fucO (SeD_A4439); S-(hydroxymethyl)glutathione dehydrogenase / alcohol dehydrogenase: SeD_A1715; alcohol dehydrogenase: SeD_A2828; acetaldehyde dehydrogenase / alcohol dehydrogenase: adhE (SeD_A1579); alcohol dehydrogenase, propanol-preferring: SeD_A1776.
  5-Phosphoribosylamine <=> 5-Phospho-alpha-D-ribose 1-diphosphate. 5-Phosphoribosylamine + Diphosphate + L-Glutamate <=> L-Glutamine + 5-Phospho-alpha-D-ribose 1-diphosphate + H2O (R01072, EC 2.4.2.14). Catalysed by amidophosphoribosyltransferase: purF (SeD_A2713).
  L-Leucine <=> 4-Methyl-2-oxopentanoate. L-Leucine + 2-Oxoglutarate <=> 4-Methyl-2-oxopentanoate + L-Glutamate (R01090, EC 2.6.1.42). Catalysed by branched-chain amino acid aminotransferase: ilvE.
  Butanoyl-CoA <=> Crotonoyl-CoA. Butanoyl-CoA + FAD <=> FADH2 + Crotonoyl-CoA (R01175, EC 1.3.8.7). Catalysed by acyl-CoA dehydrogenase: SeD_A0960.
  alpha-D-Glucose <=> beta-D-Glucose (R01602, EC 5.1.3.3). Catalysed by aldose 1-epimerase: galM (SeD_A0868).
  beta-D-Glucose <=> beta-D-Glucose 6-phosphate. ATP + beta-D-Glucose <=> ADP + beta-D-Glucose 6-phosphate (R01600, EC 2.7.1.2). Catalysed by glucokinase: glk.
  Apo-[acyl-carrier protein] <=> Acyl-carrier protein. CoA + Apo-[acyl-carrier protein] <=> Adenosine 3',5'-bisphosphate + Acyl-carrier protein (R01625, EC 2.7.8.7). Catalysed by holo-[acyl-carrier protein] synthase: acpS (SeD_A2955); enterobactin synthetase component D / holo-[acyl-carrier protein] synthase: SeD_A0680.
  alpha-D-Glucose <=> alpha-D-Glucose 6-phosphate. ATP + alpha-D-Glucose <=> ADP + alpha-D-Glucose 6-phosphate (R01786, EC 2.7.1.2). Catalysed by glucokinase: glk.
  (S)-3-Hydroxybutanoyl-CoA <=> Acetoacetyl-CoA. (S)-3-Hydroxybutanoyl-CoA + NAD+ <=> Acetoacetyl-CoA + NADH + H+ (R01975, EC 1.1.1.35). Catalysed by 3-hydroxyacyl-CoA dehydrogenase / enoyl-CoA hydratase / 3-hydroxybutyryl-CoA epimerase: fadJ (SeD_A2742); 3-hydroxyacyl-CoA dehydrogenase / enoyl-CoA hydratase / 3-hydroxybutyryl-CoA epimerase / enoyl-CoA isomerase: fadB (SeD_A4369).
  N-Acetylornithine <=> N-Acetyl-L-glutamate 5-semialdehyde. N-Acetylornithine + 2-Oxoglutarate <=> N-Acetyl-L-glutamate 5-semialdehyde + L-Glutamate (R02283, EC 2.6.1.11). Catalysed by acetylornithine/N-succinyldiaminopimelate aminotransferase: SeD_A3836.
  Prunasin <=> Mandelonitrile. Prunasin + H2O <=> Mandelonitrile + D-Glucose (R02558, EC 3.2.1.21). Catalysed by beta-glucosidase: SeD_A2512.
  Prunasin <=> Amygdalin. Prunasin + D-Glucose <=> Amygdalin + H2O (R02985, EC 3.2.1.21). Catalysed by beta-glucosidase: SeD_A2512.
  (S)-3-Hydroxybutanoyl-CoA <=> Crotonoyl-CoA. (S)-3-Hydroxybutanoyl-CoA <=> Crotonoyl-CoA + H2O (R03026, EC 4.2.1.17). Catalysed by 3-hydroxyacyl-CoA dehydrogenase / enoyl-CoA hydratase / 3-hydroxybutyryl-CoA epimerase: fadJ; 3-hydroxyacyl-CoA dehydrogenase / enoyl-CoA hydratase / 3-hydroxybutyryl-CoA epimerase / enoyl-CoA isomerase: fadB.
  (S)-2-Methylbutanoyl-CoA <=> 2-Methylbut-2-enoyl-CoA. (S)-2-Methylbutanoyl-CoA + Acceptor <=> 2-Methylbut-2-enoyl-CoA + Reduced acceptor (R03172, EC 1.3.8.7). Catalysed by acyl-CoA dehydrogenase: SeD_A0960.
  5-Phosphoribosylamine <=> 5'-Phosphoribosylglycinamide. ATP + 5-Phosphoribosylamine + Glycine <=> ADP + Orthophosphate + 5'-Phosphoribosylglycinamide (R04144, EC 6.3.4.13). Catalysed by phosphoribosylamine---glycine ligase: purD (SeD_A4582).
  5'-Phosphoribosylglycinamide <=> 5'-Phosphoribosyl-N-formylglycinamide. 10-Formyltetrahydrofolate + 5'-Phosphoribosylglycinamide <=> Tetrahydrofolate + 5'-Phosphoribosyl-N-formylglycinamide (R04325, EC 2.1.2.2). Catalysed by phosphoribosylglycinamide formyltransferase 1: purN (SeD_A2869).
  5'-Phosphoribosyl-N-formylglycinamide <=> 2-(Formamido)-N1-(5'-phosphoribosyl)acetamidine. ATP + 5'-Phosphoribosyl-N-formylglycinamide + L-Glutamine + H2O <=> ADP + Orthophosphate + 2-(Formamido)-N1-(5'-phosphoribosyl)acetamidine + L-Glutamate (R04463, EC 6.3.5.3). Catalysed by phosphoribosylformylglycinamidine synthase: purL (SeD_A2943).
  2-(Formamido)-N1-(5'-phosphoribosyl)acetamidine <=> Aminoimidazole ribotide. ATP + 2-(Formamido)-N1-(5'-phosphoribosyl)acetamidine <=> ADP + Orthophosphate + Aminoimidazole ribotide (R04208, EC 6.3.3.1). Catalysed by phosphoribosylformylglycinamidine cyclo-ligase: purM (SeD_A2868).
  Aminoimidazole ribotide <=> 5-Carboxyamino-1-(5-phospho-D-ribosyl)imidazole. ATP + Aminoimidazole ribotide + HCO3- <=> ADP + Orthophosphate + 5-Carboxyamino-1-(5-phospho-D-ribosyl)imidazole (R07404, EC 6.3.4.18). Catalysed by 5-(carboxyamino)imidazole ribonucleotide synthase: purK (SeD_A0581).
  5-Carboxyamino-1-(5-phospho-D-ribosyl)imidazole <=> 1-(5-Phospho-D-ribosyl)-5-amino-4-imidazolecarboxylate (R07405, EC 5.4.99.18). Catalysed by 5-(carboxyamino)imidazole ribonucleotide mutase: purE (SeD_A0582).
  1-(5-Phospho-D-ribosyl)-5-amino-4-imidazolecarboxylate <=> 1-(5'-Phosphoribosyl)-5-amino-4-(N-succinocarboxamide)-imidazole. ATP + 1-(5-Phospho-D-ribosyl)-5-amino-4-imidazolecarboxylate + L-Aspartate <=> ADP + Orthophosphate + 1-(5'-Phosphoribosyl)-5-amino-4-(N-succinocarboxamide)-imidazole (R04591, EC 6.3.2.6). Catalysed by phosphoribosylaminoimidazole-succinocarboxamide synthase: purC (SeD_A2853).
  1-(5'-Phosphoribosyl)-5-amino-4-(N-succinocarboxamide)-imidazole <=> 1-(5'-Phosphoribosyl)-5-amino-4-imidazolecarboxamide. 1-(5'-Phosphoribosyl)-5-amino-4-(N-succinocarboxamide)-imidazole <=> Fumarate + 1-(5'-Phosphoribosyl)-5-amino-4-imidazolecarboxamide (R04559, EC 4.3.2.2). Catalysed by adenylosuccinate lyase: purB (SeD_A2134).
  1-(5'-Phosphoribosyl)-5-amino-4-imidazolecarboxamide <=> 1-(5'-Phosphoribosyl)-5-formamido-4-imidazolecarboxamide. 10-Formyltetrahydrofolate + 1-(5'-Phosphoribosyl)-5-amino-4-imidazolecarboxamide <=> Tetrahydrofolate + 1-(5'-Phosphoribosyl)-5-formamido-4-imidazolecarboxamide (R04560, EC 2.1.2.3). Catalysed by phosphoribosylaminoimidazolecarboxamide formyltransferase / IMP cyclohydrolase: purH.
  5'-Phosphoribosylglycinamide <=> 5'-Phosphoribosyl-N-formylglycinamide. Formate + ATP + 5'-Phosphoribosylglycinamide <=> ADP + Orthophosphate + 5'-Phosphoribosyl-N-formylglycinamide (R06974, EC 6.3.1.21). Catalysed by phosphoribosylglycinamide formyltransferase 2: purT (SeD_A1366).
  (2S,3S)-3-Hydroxy-2-methylbutanoyl-CoA <=> 2-Methylacetoacetyl-CoA. (2S,3S)-3-Hydroxy-2-methylbutanoyl-CoA + NAD+ <=> 2-Methylacetoacetyl-CoA + NADH + H+ (R04203, EC 1.1.1.35). Catalysed by 3-hydroxyacyl-CoA dehydrogenase / enoyl-CoA hydratase / 3-hydroxybutyryl-CoA epimerase: fadJ; 3-hydroxyacyl-CoA dehydrogenase / enoyl-CoA hydratase / 3-hydroxybutyryl-CoA epimerase / enoyl-CoA isomerase: fadB.
  (2S,3S)-3-Hydroxy-2-methylbutanoyl-CoA <=> 2-Methylbut-2-enoyl-CoA. (2S,3S)-3-Hydroxy-2-methylbutanoyl-CoA <=> 2-Methylbut-2-enoyl-CoA + H2O (R04204, EC 4.2.1.17). Catalysed by 3-hydroxyacyl-CoA dehydrogenase / enoyl-CoA hydratase / 3-hydroxybutyryl-CoA epimerase: fadJ; 3-hydroxyacyl-CoA dehydrogenase / enoyl-CoA hydratase / 3-hydroxybutyryl-CoA epimerase / enoyl-CoA isomerase: fadB.
  2-Octaprenyl-6-methoxy-1,4-benzoquinone <=> 2-Octaprenyl-3-methyl-6-methoxy-1,4-benzoquinone. 2-Octaprenyl-6-methoxy-1,4-benzoquinone + S-Adenosyl-L-methionine <=> 2-Octaprenyl-3-methyl-6-methoxy-1,4-benzoquinone + S-Adenosyl-L-homocysteine (R04990). Catalysed by demethylmenaquinone methyltransferase / 2-methoxy-6-polyprenyl-1,4-benzoquinol methylase: SeD_A4357.
  2-Octaprenyl-3-methyl-5-hydroxy-6-methoxy-1,4-benzoquinone <=> Ubiquinone-8. 2-Octaprenyl-3-methyl-5-hydroxy-6-methoxy-1,4-benzoquinone + S-Adenosyl-L-methionine <=> Ubiquinone-8 + S-Adenosyl-L-homocysteine (R05614, EC 2.1.1.64). Catalysed by 2-polyprenyl-6-hydroxyphenyl methylase / 3-demethylubiquinone-9 3-methyltransferase: ubiG.
  UDP-glucose <=> D-Glucose 1-phosphate. UTP + D-Glucose 1-phosphate <=> Diphosphate + UDP-glucose (R00289, EC 2.7.7.9). Catalysed by UTP--glucose-1-phosphate uridylyltransferase: galU (SeD_A1576), galF (SeD_A2438).
  D-Fructose <=> D-Fructose 6-phosphate. ATP + D-Fructose <=> ADP + D-Fructose 6-phosphate (R00760, EC 2.7.1.4). Catalysed by fructokinase: SeD_A0431.
  UDP-glucose <=> alpha,alpha'-Trehalose 6-phosphate. UDP-glucose + alpha-D-Glucose 6-phosphate <=> UDP + alpha,alpha'-Trehalose 6-phosphate (R02737, EC 2.4.1.15). Catalysed by trehalose 6-phosphate synthase: otsA (SeD_A1316).
  alpha,alpha'-Trehalose 6-phosphate <=> alpha,alpha-Trehalose. alpha,alpha'-Trehalose 6-phosphate + H2O <=> alpha,alpha-Trehalose + Orthophosphate (R02778, EC 3.1.3.12). Catalysed by trehalose 6-phosphate phosphatase: otsB (SeD_A1315).
  Enzyme N6-(dihydrolipoyl)lysine + NAD+ <=> Enzyme N6-(lipoyl)lysine + NADH + H+ (R07618, EC 1.8.1.4). Catalysed by dihydrolipoyl dehydrogenase: lpdA.
  Sinigrin-6-phosphate + H2O <=> Allyl isothiocyanate + Sulfate + D-Glucose 6-phosphate (R13792, EC 3.2.1.86). Catalysed by 6-phospho-beta-glucosidase: SeD_A3388, SeD_A4171.

Other genes on the map
  SeD_A3895: thiosulfate sulfurtransferase GlpE [K02439; EC 2.8.1.1]
  plsX (SeD_A2177): fatty acid/phospholipid synthesis protein PlsX [K03621; EC 2.3.1.274]
  SeD_A3628: 2-(all-trans-polyprenyl)phenol 6-hydroxylase (prephenate) accessory factor UbiT [K24843]

Modules complete in this genome
  Valine/isoleucine biosynthesis, pyruvate => valine / 2-oxobutanoate => isoleucine (M00019)
  Cysteine biosynthesis, serine => cysteine (M00021)
  Shikimate pathway, phosphoenolpyruvate + erythrose-4P => chorismate (M00022)
  Tryptophan biosynthesis, chorismate => tryptophan (M00023)
  Phenylalanine biosynthesis, chorismate => phenylpyruvate => phenylalanine (M00024)
  Riboflavin biosynthesis, plants and bacteria, GTP => riboflavin/FMN/FAD (M00125)
  C10-C20 isoprenoid biosynthesis, bacteria (M00364)
  Histidine biosynthesis, PRPP => histidine (M00026)
  Glyoxylate cycle (M00012)
  Menaquinone biosynthesis, chorismate (+ polyprenyl-PP) => menaquinol (M00116)
  Ubiquinone biosynthesis, prokaryotes, chorismate (+ polyprenyl-PP) => ubiquinol (M00117)
  Pantothenate biosynthesis, valine/L-aspartate => pantothenate (M00119)
  Threonine biosynthesis, aspartate => homoserine => threonine (M00018)
  Heme biosynthesis, plants and bacteria, glutamate => heme (M00121)
  C5 isoprenoid biosynthesis, non-mevalonate pathway (M00096)
  Trehalose biosynthesis, D-glucose-1P => trehalose (M00565)
  Leucine biosynthesis, 2-oxoisovalerate => 2-oxoisocaproate (M00432)
  Siroheme biosynthesis, glutamyl-tRNA => siroheme (M00846)
  dTDP-L-Rha biosynthesis, Glc-1P => dTDP-L-Rha (M00793)
  Ubiquinone biosynthesis, O2-independent, prokaryotes, chorismate (+ polyprenyl-PP) => ubiquinol (M00989)
